A KEGG organism pathway
Organism: Kluyvera cryocrescens (Prokaryotes > Bacteria > Enterobacteria > Kluyvera) (part 1 of 2)
Projected from a reference pathway through KEGG orthologs, so not all of it need apply to this organism.

[Reaction sequence 1]
1. beta-D-Glucose 6-phosphate <=> D-Glucono-1,5-lactone 6-phosphate. beta-D-Glucose 6-phosphate + NADP+ <=> D-Glucono-1,5-lactone 6-phosphate + NADPH + H+ (R02736, EC 1.1.1.363, 1.1.1.49). Catalysed by glucose-6-phosphate 1-dehydrogenase: zwf (RIN60_09160). Alternatively: beta-D-Glucose 6-phosphate + NAD+ <=> D-Glucono-1,5-lactone 6-phosphate + NADH + H+ (R10907, EC 1.1.1.363). Catalysed by glucose-6-phosphate 1-dehydrogenase: zwf.
2. D-Glucono-1,5-lactone 6-phosphate <=> 6-Phospho-D-gluconate. D-Glucono-1,5-lactone 6-phosphate + H2O <=> 6-Phospho-D-gluconate (R02035, EC 3.1.1.31). Catalysed by 6-phosphogluconolactonase: pgl (RIN60_16095), RIN60_20115.
3. 6-Phospho-D-gluconate <=> D-Ribulose 5-phosphate. 6-Phospho-D-gluconate + NADP+ <=> D-Ribulose 5-phosphate + CO2 + NADPH + H+ (R01528, EC 1.1.1.44). Catalysed by 6-phosphogluconate dehydrogenase: gndA (RIN60_08315). Alternatively: 6-Phospho-D-gluconate + NAD+ <=> D-Ribulose 5-phosphate + CO2 + NADH + H+ (R10221, EC 1.1.1.343). Catalysed by 6-phosphogluconate dehydrogenase: gndA.
4. D-Ribulose 5-phosphate <=> D-Xylulose 5-phosphate (R01529, EC 5.1.3.1). Catalysed by ribulose-phosphate 3-epimerase: rpe (RIN60_01855), RIN60_11155.
5. From the product of step 3: D-Ribulose 5-phosphate <=> D-Ribose 5-phosphate. D-Ribose 5-phosphate <=> D-Ribulose 5-phosphate (R01056, EC 5.3.1.6). Catalysed by ribose 5-phosphate isomerase A: rpiA (RIN60_03955).
6. D-Ribose 5-phosphate + D-Xylulose 5-phosphate <=> Sedoheptulose 7-phosphate + D-Glyceraldehyde 3-phosphate. Sedoheptulose 7-phosphate + D-Glyceraldehyde 3-phosphate <=> D-Ribose 5-phosphate + D-Xylulose 5-phosphate (R01641, EC 2.2.1.1). Catalysed by transketolase: tkt (RIN60_03905), tkt (RIN60_15665), tkt (RIN60_18660).
7. Sedoheptulose 7-phosphate + D-Glyceraldehyde 3-phosphate <=> D-Erythrose 4-phosphate + D-Fructose 6-phosphate (R08575, EC 2.2.1.2). Catalysed by transaldolase: tal (RIN60_15695), tal (RIN60_19385).
8. D-Erythrose 4-phosphate + D-Xylulose 5-phosphate <=> D-Fructose 6-phosphate + D-Glyceraldehyde 3-phosphate. D-Fructose 6-phosphate + D-Glyceraldehyde 3-phosphate <=> D-Erythrose 4-phosphate + D-Xylulose 5-phosphate (R01067, EC 2.2.1.1). Catalysed by transketolase: tkt.
9. D-Fructose 6-phosphate <=> alpha-D-Glucose 6-phosphate. alpha-D-Glucose 6-phosphate <=> D-Fructose 6-phosphate (R13199, EC 5.3.1.9). Catalysed by glucose-6-phosphate isomerase: pgi (RIN60_21220).
10. alpha-D-Glucose 6-phosphate <=> beta-D-Glucose 6-phosphate (R02739, EC 5.1.3.15, 5.3.1.9). Catalysed by glucose-6-phosphate 1-epimerase: RIN60_13310; glucose-6-phosphate isomerase: pgi.

[Reaction sequence 2]
1. Phenylacetic acid <=> Phenylacetyl-CoA. ATP + Phenylacetic acid + CoA <=> AMP + Diphosphate + Phenylacetyl-CoA (R02539, EC 6.2.1.30). Catalysed by phenylacetate-CoA ligase: paaK (RIN60_11650).
2. Phenylacetyl-CoA <=> 2-(1,2-Epoxy-1,2-dihydrophenyl)acetyl-CoA. Phenylacetyl-CoA + Oxygen + NADPH + H+ <=> 2-(1,2-Epoxy-1,2-dihydrophenyl)acetyl-CoA + H2O + NADP+ (R09838, EC 1.14.13.149). Catalysed by ring-1,2-phenylacetyl-CoA epoxidase subunit PaaA: paaA (RIN60_11700); ring-1,2-phenylacetyl-CoA epoxidase subunit PaaB: paaB (RIN60_11695); ring-1,2-phenylacetyl-CoA epoxidase subunit PaaC: paaC (RIN60_11690); ring-1,2-phenylacetyl-CoA epoxidase subunit PaaD: paaD (RIN60_11685); ring-1,2-phenylacetyl-CoA epoxidase subunit PaaE: paaE (RIN60_11680).
3. 2-(1,2-Epoxy-1,2-dihydrophenyl)acetyl-CoA <=> 2-Oxepin-2(3H)-ylideneacetyl-CoA (R09837, EC 5.3.3.18). Catalysed by 2-(1,2-epoxy-1,2-dihydrophenyl)acetyl-CoA isomerase: paaG (RIN60_11670).
4. 2-Oxepin-2(3H)-ylideneacetyl-CoA <=> 3-Oxo-5,6-dehydrosuberyl-CoA semialdehyde. 2-Oxepin-2(3H)-ylideneacetyl-CoA + H2O <=> 3-Oxo-5,6-dehydrosuberyl-CoA semialdehyde (R09836, EC 3.3.2.12). Catalysed by oxepin-CoA hydrolase / 3-oxo-5,6-dehydrosuberyl-CoA semialdehyde dehydrogenase: paaZ (RIN60_11705).
5. 3-Oxo-5,6-dehydrosuberyl-CoA semialdehyde <=> 3-Oxo-5,6-dehydrosuberyl-CoA. 3-Oxo-5,6-dehydrosuberyl-CoA semialdehyde + NADP+ + H2O <=> 3-Oxo-5,6-dehydrosuberyl-CoA + NADPH + H+ (R09820, EC 1.2.1.91). Catalysed by oxepin-CoA hydrolase / 3-oxo-5,6-dehydrosuberyl-CoA semialdehyde dehydrogenase: paaZ.
6. 3-Oxo-5,6-dehydrosuberyl-CoA <=> 5-Carboxy-2-pentenoyl-CoA. 3-Oxo-5,6-dehydrosuberyl-CoA + CoA <=> 5-Carboxy-2-pentenoyl-CoA + Acetyl-CoA (R09839, EC 2.3.1.223). Catalysed by 3-oxo-5,6-didehydrosuberyl-CoA/3-oxoadipyl-CoA thiolase: pcaF (RIN60_11655); 2-(1,2-epoxy-1,2-dihydrophenyl)acetyl-CoA isomerase: paaG.
7. 5-Carboxy-2-pentenoyl-CoA <=> (3S)-3-Hydroxyadipyl-CoA. 5-Carboxy-2-pentenoyl-CoA + H2O <=> (3S)-3-Hydroxyadipyl-CoA (R06942, EC 4.2.1.17). Catalysed by enoyl-CoA hydratase: paaF (RIN60_11675); 3-hydroxyacyl-CoA dehydrogenase / enoyl-CoA hydratase / 3-hydroxybutyryl-CoA epimerase: fadJ (RIN60_06980); 3-hydroxyacyl-CoA dehydrogenase / enoyl-CoA hydratase / 3-hydroxybutyryl-CoA epimerase / enoyl-CoA isomerase: fadB (RIN60_21565).
8. (3S)-3-Hydroxyadipyl-CoA <=> 3-Oxoadipyl-CoA. (3S)-3-Hydroxyadipyl-CoA + NAD+ <=> 3-Oxoadipyl-CoA + NADH + H+ (R06941, EC 1.1.1.157, 1.1.1.35). Catalysed by 3-hydroxybutyryl-CoA dehydrogenase: RIN60_11665; 3-hydroxyacyl-CoA dehydrogenase / enoyl-CoA hydratase / 3-hydroxybutyryl-CoA epimerase: fadJ; 3-hydroxyacyl-CoA dehydrogenase / enoyl-CoA hydratase / 3-hydroxybutyryl-CoA epimerase / enoyl-CoA isomerase: fadB.
9. 3-Oxoadipyl-CoA <=> Succinyl-CoA. Succinyl-CoA + Acetyl-CoA <=> CoA + 3-Oxoadipyl-CoA (R00829, EC 2.3.1.16, 2.3.1.174). Catalysed by acetyl-CoA acyltransferase: fadI (RIN60_06975), fadA (RIN60_21570); 3-oxo-5,6-didehydrosuberyl-CoA/3-oxoadipyl-CoA thiolase: pcaF; 3-oxoadipyl-CoA thiolase: pcaF (RIN60_12010).

[Reaction sequence 3 (genes listed for only part of it)]
1. trans-Cinnamate <=> cis-3-(3-Carboxyethenyl)-3,5-cyclohexadiene-1,2-diol. trans-Cinnamate + Oxygen + NADH + H+ <=> cis-3-(3-Carboxyethenyl)-3,5-cyclohexadiene-1,2-diol + NAD+ (R06783, EC 1.14.12.19). Catalysed by 3-phenylpropionate/trans-cinnamate dioxygenase ferredoxin reductase component: RIN60_03855, hcaD (RIN60_06190); 3-phenylpropionate/trans-cinnamate dioxygenase subunit alpha: RIN60_06210; 3-phenylpropionate/trans-cinnamate dioxygenase subunit beta: RIN60_06205; 3-phenylpropionate/trans-cinnamate dioxygenase ferredoxin component: RIN60_06200.
2. cis-3-(3-Carboxyethenyl)-3,5-cyclohexadiene-1,2-diol <=> trans-2,3-Dihydroxycinnamate. cis-3-(3-Carboxyethenyl)-3,5-cyclohexadiene-1,2-diol + NAD+ <=> trans-2,3-Dihydroxycinnamate + NADH + H+ (R06785, EC 1.3.1.87). Catalysed by 2,3-dihydroxy-2,3-dihydrophenylpropionate dehydrogenase: hcaB (RIN60_06195).
3. From the substrate of step 1: trans-Cinnamate => trans-3-Hydroxycinnamate. Reaction R06781. No gene is listed for this step.
4. trans-3-Hydroxycinnamate <=> trans-2,3-Dihydroxycinnamate. trans-3-Hydroxycinnamate + Oxygen + NADH + H+ <=> trans-2,3-Dihydroxycinnamate + H2O + NAD+ (R06787, EC 1.14.13.127). Catalysed by 3-(3-hydroxy-phenyl)propionate hydroxylase: RIN60_10445.
5. trans-2,3-Dihydroxycinnamate <=> 2-Hydroxy-6-ketononatrienedioate. trans-2,3-Dihydroxycinnamate + Oxygen <=> 2-Hydroxy-6-ketononatrienedioate (R06788, EC 1.13.11.16). Catalysed by 2,3-dihydroxyphenylpropionate 1,2-dioxygenase: mhpB (RIN60_10450).
6. 2-Hydroxy-6-ketononatrienedioate <=> 2-Hydroxy-2,4-pentadienoate. 2-Hydroxy-6-ketononatrienedioate + H2O <=> 2-Hydroxy-2,4-pentadienoate + Fumarate (R06789, EC 3.7.1.14). Catalysed by 2-hydroxy-6-oxonona-2,4-dienedioate hydrolase: RIN60_10455.
7. 2-Hydroxy-2,4-pentadienoate <=> 4-Hydroxy-2-oxopentanoate. 2-Hydroxy-2,4-pentadienoate + H2O <=> 4-Hydroxy-2-oxopentanoate (R02601, EC 4.2.1.80). Catalysed by 2-keto-4-pentenoate hydratase: mhpD (RIN60_10460).
8. 4-Hydroxy-2-oxopentanoate <=> Acetaldehyde. Acetaldehyde + Pyruvate <=> 4-Hydroxy-2-oxopentanoate (R00750, EC 4.1.3.39). Catalysed by 4-hydroxy 2-oxovalerate aldolase: dmpG (RIN60_10470).
9. Acetaldehyde <=> Acetyl-CoA. Acetaldehyde + CoA + NAD+ <=> Acetyl-CoA + NADH + H+ (R00228, EC 1.2.1.10). Catalysed by acetaldehyde dehydrogenase (acetylating): RIN60_14295; acetaldehyde dehydrogenase / alcohol dehydrogenase: adhE (RIN60_10050); acetaldehyde dehydrogenase: RIN60_10465.

[Reaction sequence 4]
1. 3,4-Dihydroxyphenylacetate <=> 2-Hydroxy-5-carboxymethylmuconate semialdehyde. 3,4-Dihydroxyphenylacetate + Oxygen <=> 2-Hydroxy-5-carboxymethylmuconate semialdehyde (R03303, EC 1.13.11.15). Catalysed by 3,4-dihydroxyphenylacetate 2,3-dioxygenase: hpaD (RIN60_17950).
2. 2-Hydroxy-5-carboxymethylmuconate semialdehyde <=> 5-Carboxymethyl-2-hydroxymuconate. 2-Hydroxy-5-carboxymethylmuconate semialdehyde + NAD+ + H2O <=> 5-Carboxymethyl-2-hydroxymuconate + NADH + H+ (R04418, EC 1.2.1.60). Catalysed by 5-carboxymethyl-2-hydroxymuconic-semialdehyde dehydrogenase: hpaE (RIN60_17955).
3. 5-Carboxymethyl-2-hydroxymuconate <=> 5-Carboxy-2-oxohept-3-enedioate (R04379, EC 5.3.3.10). Catalysed by 5-carboxymethyl-2-hydroxymuconate isomerase: RIN60_17945.
4. 5-Carboxy-2-oxohept-3-enedioate <=> 2-Hydroxyhepta-2,4-dienedioate. 5-Carboxy-2-oxohept-3-enedioate <=> 2-Hydroxyhepta-2,4-dienedioate + CO2 (R04380, EC 4.1.1.68). Catalysed by 5-oxopent-3-ene-1,2,5-tricarboxylate decarboxylase / 2-hydroxyhepta-2,4-diene-1,7-dioate isomerase: hpaG (RIN60_17960).
5. 2-Hydroxyhepta-2,4-dienedioate <=> 2-Oxohept-3-enedioate. 2-Oxohept-3-enedioate <=> 2-Hydroxyhepta-2,4-dienedioate (R04134, EC 5.3.3.-). Catalysed by 5-oxopent-3-ene-1,2,5-tricarboxylate decarboxylase / 2-hydroxyhepta-2,4-diene-1,7-dioate isomerase: hpaG.

[Reaction sequence 5]
1. D-Galacturonate <=> D-Tagaturonate (R01983, EC 5.3.1.12). Catalysed by glucuronate isomerase: uxaC (RIN60_03110), uxaC (RIN60_10870).
2. D-Tagaturonate <=> D-Altronate. D-Altronate + NAD+ <=> D-Tagaturonate + NADH + H+ (R02555, EC 1.1.1.58). Catalysed by tagaturonate reductase: RIN60_11020.
3. D-Altronate <=> 2-Dehydro-3-deoxy-D-gluconate. D-Altronate <=> 2-Dehydro-3-deoxy-D-gluconate + H2O (R01540, EC 4.2.1.7). Catalysed by altronate hydrolase: RIN60_03115.
4. 2-Dehydro-3-deoxy-D-gluconate <=> 2-Dehydro-3-deoxy-6-phospho-D-gluconate. ATP + 2-Dehydro-3-deoxy-D-gluconate <=> ADP + 2-Dehydro-3-deoxy-6-phospho-D-gluconate (R01541, EC 2.7.1.45). Catalysed by 2-dehydro-3-deoxygluconokinase: RIN60_01130, RIN60_01270.
5. 2-Dehydro-3-deoxy-6-phospho-D-gluconate <=> Pyruvate + D-Glyceraldehyde 3-phosphate. 2-Dehydro-3-deoxy-6-phospho-D-gluconate <=> D-Glyceraldehyde 3-phosphate + Pyruvate (R05605, EC 4.1.2.14). Catalysed by 2-dehydro-3-deoxyphosphogluconate aldolase / (4S)-4-hydroxy-2-oxoglutarate aldolase: RIN60_09170.

[Reaction sequence 6]
1. Sulfate <=> Adenylyl sulfate. ATP + Sulfate <=> Diphosphate + Adenylyl sulfate (R00529, EC 2.7.7.4). Catalysed by sulfate adenylyltransferase subunit 1: cysN (RIN60_04795); sulfate adenylyltransferase subunit 2: cysD (RIN60_04790).
2. Adenylyl sulfate <=> 3'-Phosphoadenylyl sulfate. ATP + Adenylyl sulfate <=> ADP + 3'-Phosphoadenylyl sulfate (R00509, EC 2.7.1.25). Catalysed by adenylylsulfate kinase: cysC (RIN60_04800).
3. 3'-Phosphoadenylyl sulfate <=> Sulfite. Thioredoxin + 3'-Phosphoadenylyl sulfate <=> Thioredoxin disulfide + Sulfite + Adenosine 3',5'-bisphosphate (R02021, EC 1.8.4.8). Catalysed by phosphoadenosine phosphosulfate reductase: cysH (RIN60_04775).
4. Sulfite <=> Hydrogen sulfide. Hydrogen sulfide + 3 NADP+ + 3 H2O <=> Sulfite + 3 NADPH + 3 H+ (R00858, EC 1.8.1.2). Catalysed by sulfite reductase (NADPH) flavoprotein alpha-component: cysJ (RIN60_04765); sulfite reductase (NADPH) hemoprotein beta-component: cysI (RIN60_04770).

[Reaction sequence 7]
1. Catechol <=> cis,cis-Muconate. Catechol + Oxygen <=> cis,cis-Muconate (R00817, EC 1.13.11.1). Catalysed by catechol 1,2-dioxygenase: catA (RIN60_09605).
2. cis,cis-Muconate <=> (S)-5-Oxo-2,5-dihydrofuran-2-acetate (R06989, EC 5.5.1.1). Catalysed by muconate cycloisomerase: RIN60_09595.
3. (S)-5-Oxo-2,5-dihydrofuran-2-acetate <=> 2-Oxo-2,3-dihydrofuran-5-acetate (R06990, EC 5.3.3.4). Catalysed by muconolactone D-isomerase: catC (RIN60_09600).
4. 2-Oxo-2,3-dihydrofuran-5-acetate <=> 3-Oxoadipate. 2-Oxo-2,3-dihydrofuran-5-acetate + H2O <=> 3-Oxoadipate (R02991, EC 3.1.1.24). Catalysed by 3-oxoadipate enol-lactonase: pcaD (RIN60_12000).

[Reaction sequence 8]
1. Nitrate <=> Nitrite. Nitrite + Acceptor + H2O <=> Nitrate + Reduced acceptor (R00798, EC 1.7.99.-). Catalysed by nitrate reductase / nitrite oxidoreductase, alpha subunit: RIN60_09970, RIN60_11565; nitrate reductase / nitrite oxidoreductase, beta subunit: narH (RIN60_09975), narH (RIN60_11570); assimilatory nitrate reductase catalytic subunit: RIN60_09945; nitrate reductase gamma subunit: narI (RIN60_09985), narI (RIN60_11580).
2. Nitrite <=> Ammonia. Ammonia + 3 NAD+ + 2 H2O <=> Nitrite + 3 NADH + 3 H+ (R00787, EC 1.7.1.15, 1.7.1.4). Catalysed by nitrite reductase [NAD(P)H]: nirB (RIN60_09940); nitrite reductase (NADH) large subunit: nirB (RIN60_01880); nitrite reductase (NADH) small subunit: nirD (RIN60_01875). Alternatively: Ammonia + 3 NADP+ + 2 H2O <=> Nitrite + 3 NADPH + 3 H+ (R00789, EC 1.7.1.4). Catalysed by nitrite reductase [NAD(P)H]: nirB.

[Reaction sequence 9]
1. Acetyl-CoA <=> Acetyl phosphate. Acetyl-CoA + Orthophosphate <=> CoA + Acetyl phosphate (R00230, EC 2.3.1.8). Catalysed by phosphate acetyltransferase: pta (RIN60_07185); putative phosphotransacetylase: RIN60_14325.
2. Acetyl phosphate <=> Acetate. ATP + Acetate <=> ADP + Acetyl phosphate (R00315, EC 2.7.2.1). Catalysed by acetate kinase: ackA (RIN60_07190).

[Reaction sequence 10]
1. Phosphoenolpyruvate + CO2 <=> Oxaloacetate. Orthophosphate + Oxaloacetate <=> H2O + Phosphoenolpyruvate + CO2 (R00345, EC 4.1.1.31). Catalysed by phosphoenolpyruvate carboxylase: ppc (RIN60_22115).
2. Oxaloacetate <=> (S)-Malate. (S)-Malate + NAD+ <=> Oxaloacetate + NADH + H+ (R00342, EC 1.1.1.37). Catalysed by malate dehydrogenase: mdh (RIN60_02475).

[Reaction sequence 11 (genes listed for only part of it)]
1. Acetyl-CoA <=> Pyruvate. 2 Reduced ferredoxin + Acetyl-CoA + CO2 + 2 H+ <=> 2 Oxidized ferredoxin + Pyruvate + CoA (R01196, EC 1.2.7.1). Catalysed by pyruvate-ferredoxin/flavodoxin oxidoreductase: nifJ (RIN60_12600). Alternatively: Pyruvate + CoA + Oxidized flavodoxin <=> Acetyl-CoA + CO2 + Reduced flavodoxin (R10866, EC 1.2.8.1). Catalysed by pyruvate-ferredoxin/flavodoxin oxidoreductase: nifJ.
2. Pyruvate <=> Phosphoenolpyruvate. ATP + Pyruvate + H2O <=> AMP + Phosphoenolpyruvate + Orthophosphate (R00199, EC 2.7.9.2). Catalysed by pyruvate, water dikinase: ppsA (RIN60_10260).
3. Phosphoenolpyruvate <=> Oxaloacetate. Reaction R00345 (ppc), as in step 1 of reaction sequence 10.
4. Oxaloacetate <=> (S)-Malate. Reaction R00342 (mdh), as in step 2 of reaction sequence 10.
5. (S)-Malate <=> Fumarate. (S)-Malate <=> Fumarate + H2O (R01082, EC 4.2.1.2). Catalysed by fumarate hydratase D: fumD (RIN60_10375); fumarate hydratase, class I: fumA (RIN60_08545), fumA (RIN60_12155); fumarate hydratase, class II: fumC (RIN60_12150).
6. Fumarate <=> Succinate. Quinone + Succinate <=> Hydroquinone + Fumarate (R02164, EC 1.3.5.1). Catalysed by succinate dehydrogenase flavoprotein subunit: sdhA (RIN60_16315); succinate dehydrogenase iron-sulfur subunit: sdhB (RIN60_16310); succinate dehydrogenase cytochrome b subunit: sdhC (RIN60_16325); succinate dehydrogenase membrane anchor subunit: sdhD (RIN60_16320); succinate dehydrogenase flavoprotein subunit: frdA (RIN60_20520); succinate dehydrogenase iron-sulfur subunit: RIN60_20525; succinate dehydrogenase subunit C: frdC (RIN60_20530); succinate dehydrogenase subunit D: frdD (RIN60_20535). Alternatively: Succinate + NAD+ <=> Fumarate + NADH + H+ (R00402, EC 1.3.1.6). Catalysed by fumarate reductase (NADH): RIN60_08555.
7. Succinate <=> Succinyl-CoA. ATP + Succinate + CoA <=> ADP + Orthophosphate + Succinyl-CoA (R00405, EC 6.2.1.5). Catalysed by succinyl-CoA synthetase alpha subunit: sucD (RIN60_16290); succinyl-CoA synthetase beta subunit: sucC (RIN60_16295).
8. Succinyl-CoA <=> 2-Oxoglutarate. Reaction R01197. No gene is listed for this step.
9. 2-Oxoglutarate <=> Isocitrate. Isocitrate + NADP+ <=> 2-Oxoglutarate + CO2 + NADPH + H+ (R00267, EC 1.1.1.42). Catalysed by isocitrate dehydrogenase: icd (RIN60_13475).
10. Isocitrate <=> cis-Aconitate. Isocitrate <=> cis-Aconitate + H2O (R01900, EC 4.2.1.3). Catalysed by aconitate hydratase 2 / 2-methylisocitrate dehydratase: acnB (RIN60_18815); aconitate hydratase A / 2-methylisocitrate dehydratase: acnA (RIN60_12895).
11. cis-Aconitate <=> Citrate. Citrate <=> cis-Aconitate + H2O (R01325, EC 4.2.1.3). Catalysed by aconitate hydratase 2 / 2-methylisocitrate dehydratase: acnB; aconitate hydratase A / 2-methylisocitrate dehydratase: acnA.
12. Citrate <=> (3S)-Citryl-CoA. Reaction R01322. No gene is listed for this step.
13. (3S)-Citryl-CoA <=> Oxaloacetate + Acetyl-CoA. Reaction R00354. No gene is listed for this step.

[Reaction sequence 12 (genes listed for only part of it)]
1. CO2 + D-Ribulose 1,5-bisphosphate <=> 3-Phospho-D-glycerate. Reaction R00024. No gene is listed for this step.
2. 3-Phospho-D-glycerate <=> 3-Phospho-D-glyceroyl phosphate. ATP + 3-Phospho-D-glycerate <=> ADP + 3-Phospho-D-glyceroyl phosphate (R01512, EC 2.7.2.3). Catalysed by phosphoglycerate kinase: pgk (RIN60_03915).
3. 3-Phospho-D-glyceroyl phosphate <=> D-Glyceraldehyde 3-phosphate. D-Glyceraldehyde 3-phosphate + Orthophosphate + NAD+ <=> 3-Phospho-D-glyceroyl phosphate + NADH + H+ (R01061, EC 1.2.1.12). Catalysed by glyceraldehyde 3-phosphate dehydrogenase (phosphorylating): gap (RIN60_10555), gap (RIN60_11860), gapA (RIN60_13305).
4. D-Glyceraldehyde 3-phosphate <=> Glycerone phosphate (R01015, EC 5.3.1.1). Catalysed by triosephosphate isomerase (TIM): tpiA (RIN60_00685).
5. D-Glyceraldehyde 3-phosphate + Glycerone phosphate <=> D-Fructose 1,6-bisphosphate. D-Fructose 1,6-bisphosphate <=> Glycerone phosphate + D-Glyceraldehyde 3-phosphate (R01068, EC 4.1.2.13). Catalysed by fructose-bisphosphate aldolase, class II: fbaA (RIN60_03920); fructose-bisphosphate aldolase, class I: fbaB (RIN60_08030).
6. D-Fructose 1,6-bisphosphate <=> D-Fructose 6-phosphate. D-Fructose 1,6-bisphosphate + H2O <=> D-Fructose 6-phosphate + Orthophosphate (R00762, EC 3.1.3.11). Catalysed by fructose-1,6-bisphosphatase II: glpX (RIN60_00705); fructose-1,6-bisphosphatase I: fbp (RIN60_20185).
7. D-Fructose 6-phosphate + D-Glyceraldehyde 3-phosphate <=> D-Erythrose 4-phosphate + D-Xylulose 5-phosphate. Reaction R01067 (tkt), as in step 8 of reaction sequence 1.
8. D-Erythrose 4-phosphate + Glycerone phosphate <=> Sedoheptulose 1,7-bisphosphate. Sedoheptulose 1,7-bisphosphate <=> Glycerone phosphate + D-Erythrose 4-phosphate (R01829, EC 4.1.2.13). Catalysed by fructose-bisphosphate aldolase, class II: fbaA; fructose-bisphosphate aldolase, class I: fbaB.
9. From the product of step 7: D-Erythrose 4-phosphate + D-Fructose 6-phosphate <=> Sedoheptulose 7-phosphate + D-Glyceraldehyde 3-phosphate. Reaction R08575 (tal), as in step 7 of reaction sequence 1.
10. From the product of step 8: Sedoheptulose 1,7-bisphosphate <=> Sedoheptulose 7-phosphate. Reaction R01845. No gene is listed for this step.
11. Sedoheptulose 7-phosphate + D-Glyceraldehyde 3-phosphate <=> D-Ribose 5-phosphate + D-Xylulose 5-phosphate. Reaction R01641 (tkt), as in step 6 of reaction sequence 1.
12. D-Ribose 5-phosphate <=> D-Ribulose 5-phosphate. Reaction R01056 (rpiA), as in step 5 of reaction sequence 1.
13. From the product of step 11: D-Xylulose 5-phosphate <=> D-Ribulose 5-phosphate. Reaction R01529 (rpe, RIN60_11155), as in step 4 of reaction sequence 1.
14. D-Ribulose 5-phosphate <=> D-Ribulose 1,5-bisphosphate. ATP + D-Ribulose 5-phosphate <=> ADP + D-Ribulose 1,5-bisphosphate (R01523, EC 2.7.1.19). Catalysed by phosphoribulokinase: RIN60_01920.

[Reaction sequence 13 (genes listed for only part of it)]
1. Oxaloacetate + Propanoyl-CoA <=> 2-Methylcitrate. Reaction R00931. No gene is listed for this step.
2. 2-Methylcitrate <=> 2-Methyl-trans-aconitate. Reaction R11263. No gene is listed for this step.
3. 2-Methyl-trans-aconitate <=> (Z)-But-2-ene-1,2,3-tricarboxylate. Reaction R11264. No gene is listed for this step.
4. (Z)-But-2-ene-1,2,3-tricarboxylate <=> (2S,3R)-3-Hydroxybutane-1,2,3-tricarboxylate. (2S,3R)-3-Hydroxybutane-1,2,3-tricarboxylate <=> (Z)-But-2-ene-1,2,3-tricarboxylate + H2O (R04425, EC 4.2.1.99). Catalysed by aconitate hydratase 2 / 2-methylisocitrate dehydratase: acnB; aconitate hydratase A / 2-methylisocitrate dehydratase: acnA.
5. (2S,3R)-3-Hydroxybutane-1,2,3-tricarboxylate <=> Succinate. (2S,3R)-3-Hydroxybutane-1,2,3-tricarboxylate <=> Pyruvate + Succinate (R00409, EC 4.1.3.30). Catalysed by isocitrate/methylisocitrate lyase: aceA (RIN60_21285).
6. Succinate <=> Fumarate. Reaction R02164 (sdhA, sdhB, sdhC, sdhD, frdA, RIN60_20525, frdC, frdD), as in step 6 of reaction sequence 11.
7. Fumarate <=> (S)-Malate. Reaction R01082 (fumD, fumA, fumC), as in step 5 of reaction sequence 11.
8. (S)-Malate <=> Oxaloacetate. Reaction R00342 (mdh), as in step 2 of reaction sequence 10. Alternatively: (S)-Malate + Quinone <=> Oxaloacetate + Hydroquinone (R00361, EC 1.1.5.4). Catalysed by malate dehydrogenase (quinone): mqo (RIN60_04230), mqo (RIN60_07515).

[Reaction sequence 14 (genes listed for only part of it)]
1. L-Lysine <=> Cadaverine. L-Lysine <=> Cadaverine + CO2 (R00462, EC 4.1.1.18). Catalysed by lysine decarboxylase: ldcC (RIN60_18495).
2. Cadaverine <=> 5-Aminopentanal. Cadaverine + 2-Oxoglutarate <=> 5-Aminopentanal + L-Glutamate (R12214, EC 2.6.1.82). Catalysed by putrescine aminotransferase: ygjG (RIN60_03200).
3. 5-Aminopentanal <=> 5-Aminopentanoate. 5-Aminopentanal + NAD+ + H2O <=> 5-Aminopentanoate + NADH + H+ (R12215, EC 1.2.1.19). Catalysed by aminobutyraldehyde dehydrogenase: patD (RIN60_10745).
4. 5-Aminopentanoate <=> 5-Oxopentanoate. Reaction R02274. No gene is listed for this step.
5. 5-Oxopentanoate <=> Glutarate. 5-Oxopentanoate + NAD+ + H2O <=> Glutarate + NADH + H+ (R02401, EC 1.2.1.20). Catalysed by succinate-semialdehyde dehydrogenase / glutarate-semialdehyde dehydrogenase: RIN60_02450, RIN60_19760.
6. Glutarate + 2-Oxoglutarate <=> (S)-2-Hydroxyglutarate + Succinate. Reaction R12216. No gene is listed for this step.
7. (S)-2-Hydroxyglutarate <=> 2-Oxoglutarate. Reaction R12217. No gene is listed for this step.

[Reaction sequence 15 (genes listed for only part of it)]
1. L-Aspartate <=> 4-Phospho-L-aspartate. ATP + L-Aspartate <=> ADP + 4-Phospho-L-aspartate (R00480, EC 2.7.2.4). Catalysed by aspartate kinase: lysC (RIN60_09820), lysC (RIN60_21225); bifunctional aspartokinase / homoserine dehydrogenase 1: thrA (RIN60_19415); bifunctional aspartokinase / homoserine dehydrogenase 2: RIN60_22190.
2. 4-Phospho-L-aspartate <=> L-Aspartate 4-semialdehyde. L-Aspartate 4-semialdehyde + Orthophosphate + NADP+ <=> 4-Phospho-L-aspartate + NADPH + H+ (R02291, EC 1.2.1.11). Catalysed by aspartate-semialdehyde dehydrogenase: asd (RIN60_01640).
3. L-Aspartate 4-semialdehyde <=> L-2,4-Diaminobutanoate. L-Glutamate + L-Aspartate 4-semialdehyde <=> 2-Oxoglutarate + L-2,4-Diaminobutanoate (R06977, EC 2.6.1.76). Catalysed by diaminobutyrate-2-oxoglutarate transaminase: RIN60_09825.
4. L-2,4-Diaminobutanoate <=> N(gamma)-Acetyldiaminobutyrate. Reaction R06978. No gene is listed for this step.
5. N(gamma)-Acetyldiaminobutyrate <=> Ectoine. Reaction R06979. No gene is listed for this step.

[Further reactions]
- Acetyl-CoA <=> Malonyl-CoA. ATP + Acetyl-CoA + HCO3- <=> ADP + Orthophosphate + Malonyl-CoA (R00742, EC 6.4.1.2). Catalysed by acetyl-CoA carboxylase, biotin carboxylase subunit: accC (RIN60_02360); acetyl-CoA carboxylase carboxyl transferase subunit alpha: accA (RIN60_18500); acetyl-CoA carboxylase carboxyl transferase subunit beta: accD (RIN60_07090); acetyl-CoA carboxylase biotin carboxyl carrier protein: accB (RIN60_02365).
- 3-Hydroxypropionyl-CoA <=> Propenoyl-CoA. 3-Hydroxypropionyl-CoA <=> Propenoyl-CoA + H2O (R03045, EC 4.2.1.17). Catalysed by enoyl-CoA hydratase: paaF; 3-hydroxyacyl-CoA dehydrogenase / enoyl-CoA hydratase / 3-hydroxybutyryl-CoA epimerase: fadJ; 3-hydroxyacyl-CoA dehydrogenase / enoyl-CoA hydratase / 3-hydroxybutyryl-CoA epimerase / enoyl-CoA isomerase: fadB.
- Propenoyl-CoA <=> Propanoyl-CoA. Propanoyl-CoA + NADP+ <=> Propenoyl-CoA + NADPH + H+ (R00919, EC 1.3.1.-). Catalysed by acrylyl-CoA reductase (NADPH): RIN60_02385.
- Crotonoyl-CoA <=> (S)-3-Hydroxybutanoyl-CoA. (S)-3-Hydroxybutanoyl-CoA <=> Crotonoyl-CoA + H2O (R03026, EC 4.2.1.17). Catalysed by enoyl-CoA hydratase: paaF; 3-hydroxyacyl-CoA dehydrogenase / enoyl-CoA hydratase / 3-hydroxybutyryl-CoA epimerase: fadJ; 3-hydroxyacyl-CoA dehydrogenase / enoyl-CoA hydratase / 3-hydroxybutyryl-CoA epimerase / enoyl-CoA isomerase: fadB.
- (S)-3-Hydroxybutanoyl-CoA <=> Acetoacetyl-CoA. (S)-3-Hydroxybutanoyl-CoA + NAD+ <=> Acetoacetyl-CoA + NADH + H+ (R01975, EC 1.1.1.35). Catalysed by 3-hydroxyacyl-CoA dehydrogenase / enoyl-CoA hydratase / 3-hydroxybutyryl-CoA epimerase: fadJ; 3-hydroxyacyl-CoA dehydrogenase / enoyl-CoA hydratase / 3-hydroxybutyryl-CoA epimerase / enoyl-CoA isomerase: fadB.
- Acetoacetyl-CoA <=> Acetyl-CoA. 2 Acetyl-CoA <=> CoA + Acetoacetyl-CoA (R00238, EC 2.3.1.16, 2.3.1.9). Catalysed by acetyl-CoA C-acetyltransferase: RIN60_04250; acetyl-CoA acyltransferase: fadI, fadA.
- 2-Hydroxymuconate <=> gamma-Oxalocrotonate (R03966, EC 5.3.2.6). Catalysed by 4-oxalocrotonate tautomerase: RIN60_07340, pptA (RIN60_11625), RIN60_14140.
- 2-Hydroxy-5-methyl-cis,cis-muconate <=> 2-Oxo-5-methyl-cis-muconate (R05389, EC 5.3.2.6). Catalysed by 4-oxalocrotonate tautomerase: RIN60_07340, pptA, RIN60_14140.
- Oxaloacetate + Acetyl-CoA <=> Citrate. Citrate + CoA <=> Acetyl-CoA + H2O + Oxaloacetate (R00351, EC 2.3.3.1). Catalysed by citrate synthase: RIN60_16330.
- Isocitrate <=> Oxalosuccinate. Isocitrate + NADP+ <=> Oxalosuccinate + NADPH + H+ (R01899, EC 1.1.1.42). Catalysed by isocitrate dehydrogenase: icd.
- Oxalosuccinate <=> 2-Oxoglutarate. Oxalosuccinate <=> 2-Oxoglutarate + CO2 (R00268, EC 1.1.1.42). Catalysed by isocitrate dehydrogenase: icd.
- 2-Oxoglutarate <=> L-Glutamate. L-Glutamate + NADP+ + H2O <=> 2-Oxoglutarate + Ammonia + NADPH + H+ (R00248, EC 1.4.1.13, 1.4.1.3, 1.4.1.4). Catalysed by glutamate dehydrogenase (NAD(P)+): RIN60_08855; glutamate dehydrogenase (NADP+): gdhA (RIN60_13225); glutamate synthase (NADPH) large chain: gltB (RIN60_02555); glutamate synthase (NADPH) small chain: gltD (RIN60_02550).
- L-Lysine <=> D-Lysine (R00460, EC 5.1.1.10). Catalysed by amino-acid racemase: RIN60_04325.
- Delta1-Piperideine-2-carboxylate <=> L-Pipecolate. L-Pipecolate + NADP+ <=> Delta1-Piperideine-2-carboxylate + NADPH + H+ (R02203, EC 1.5.1.21). Catalysed by delta1-piperideine-2-carboxylate reductase: RIN60_19730.
- 2-Oxoadipate <=> (R)-2-Hydroxyglutarate. 2-Oxoadipate + Oxygen <=> (R)-2-Hydroxyglutarate + CO2 (R13011, EC 1.13.11.93). Catalysed by 2-oxoadipate dioxygenase/decarboxylase: RIN60_10615.
- (R)-2-Hydroxyglutarate <=> 2-Oxoglutarate (R13036, EC 1.1.-.-). Catalysed by (R)-2-hydroxyglutarate dehydrogenase: RIN60_10280.
- Glycine <=> L-Serine. 5,10-Methylenetetrahydrofolate + Glycine + H2O <=> Tetrahydrofolate + L-Serine (R00945, EC 2.1.2.1). Catalysed by glycine hydroxymethyltransferase: glyA (RIN60_06180).
- Hydroxypyruvate <=> D-Glycerate. D-Glycerate + NAD+ <=> Hydroxypyruvate + NADH + H+ (R01388, EC 1.1.1.81). Catalysed by glyoxylate/hydroxypyruvate/2-ketogluconate reductase: ghrB (RIN60_01120); glyoxylate/hydroxypyruvate reductase: ghrA (RIN60_13995).
- D-Glycerate <=> 2-Phospho-D-glycerate. D-Glycerate + ATP <=> 2-Phospho-D-glycerate + ADP (R08572, EC 2.7.1.165). Catalysed by glycerate 2-kinase: garK (RIN60_02990), RIN60_04705.
- 2-Phospho-D-glycerate <=> Phosphoenolpyruvate. 2-Phospho-D-glycerate <=> Phosphoenolpyruvate + H2O (R00658, EC 4.2.1.11). Catalysed by enolase 1/2/3: eno (RIN60_04735).
- p-Tolualdehyde <=> Toluate. p-Tolualdehyde + NADP+ + H2O <=> Toluate + NADPH + H+ (R05289, EC 1.2.1.28). Catalysed by benzaldehyde dehydrogenase (NAD): RIN60_11985.
- 2-Methylbenzaldehyde <=> o-Toluate. 2-Methylbenzaldehyde + NADP+ + H2O <=> o-Toluate + NADPH + H+ (R05663, EC 1.2.1.28). Catalysed by benzaldehyde dehydrogenase (NAD): RIN60_11985.
- 3-Methylbenzaldehyde <=> m-Methylbenzoate. 3-Methylbenzaldehyde + NADP+ + H2O <=> m-Methylbenzoate + NADPH + H+ (R05664, EC 1.2.1.28). Catalysed by benzaldehyde dehydrogenase (NAD): RIN60_11985.
- Acetate <=> Acetyl-CoA. ATP + Acetate + CoA <=> AMP + Diphosphate + Acetyl-CoA (R00235, EC 6.2.1.1). Catalysed by acetyl-CoA synthetase: acs (RIN60_20965).
- CO2 <=> Formate. CO2 + Hydrogen <=> Formate (R12754, EC 1.17.98.5). Catalysed by formate dehydrogenase (hydrogenase) / hydrogen-dependent carbon dioxide reductase: fdhF (RIN60_05080), fdhF (RIN60_20950).
- 10-Formyltetrahydrofolate <=> 5,10-Methenyltetrahydrofolate. 5,10-Methenyltetrahydrofolate + H2O <=> 10-Formyltetrahydrofolate + H+ (R01655, EC 3.5.4.9). Catalysed by methylenetetrahydrofolate dehydrogenase (NADP+) / methenyltetrahydrofolate cyclohydrolase: folD (RIN60_17045).
- 5,10-Methenyltetrahydrofolate <=> 5,10-Methylenetetrahydrofolate. 5,10-Methylenetetrahydrofolate + NADP+ <=> 5,10-Methenyltetrahydrofolate + NADPH (R01220, EC 1.5.1.5). Catalysed by methylenetetrahydrofolate dehydrogenase (NADP+) / methenyltetrahydrofolate cyclohydrolase: folD.
- 5,10-Methylenetetrahydrofolate <=> 5-Methyltetrahydrofolate. 5-Methyltetrahydrofolate + NAD+ <=> 5,10-Methylenetetrahydrofolate + NADH + H+ (R07168, EC 1.5.1.54). Catalysed by methylenetetrahydrofolate reductase (NADH): metF (RIN60_22165).
- (2R)-3-Sulfolactate <=> 3-Sulfopyruvate. (2R)-3-Sulfolactate + NAD+ <=> 3-Sulfopyruvate + NADH + H+ (R07136, EC 1.1.1.37). Catalysed by malate dehydrogenase: mdh.
- Ascorbate <=> L-Ascorbate 6-phosphate. Protein N(pi)-phospho-L-histidine + Ascorbate <=> Protein histidine + L-Ascorbate 6-phosphate (R07671, EC 2.7.1.194). Catalysed by ascorbate PTS system EIIA or EIIAB component: RIN60_18655; ascorbate PTS system EIIB component: RIN60_18650; ascorbate PTS system EIIC component: RIN60_18645.
- L-Ribulose 5-phosphate <=> D-Xylulose 5-phosphate (R05850, EC 5.1.3.4). Catalysed by L-ribulose-5-phosphate 4-epimerase: araD (RIN60_19125), RIN60_21955.
- D-Fructose 6-phosphate <=> D-Fructose 1,6-bisphosphate. ATP + D-Fructose 6-phosphate <=> ADP + D-Fructose 1,6-bisphosphate (R00756, EC 2.7.1.11). Catalysed by 6-phosphofructokinase 1: pfkA (RIN60_22270); 6-phosphofructokinase 2: pfkB (RIN60_10125).
- 6-Phospho-D-gluconate <=> 2-Dehydro-3-deoxy-6-phospho-D-gluconate. 6-Phospho-D-gluconate <=> 2-Dehydro-3-deoxy-6-phospho-D-gluconate + H2O (R02036, EC 4.2.1.12). Catalysed by phosphogluconate dehydratase: edd (RIN60_09165).
- Oxaloacetate <=> Phosphoenolpyruvate. ATP + Oxaloacetate <=> ADP + Phosphoenolpyruvate + CO2 (R00341, EC 4.1.1.49). Catalysed by phosphoenolpyruvate carboxykinase (ATP): pckA (RIN60_01770).
- (S)-Malate <=> Pyruvate + CO2. (S)-Malate + NADP+ <=> Pyruvate + CO2 + NADPH + H+ (R00216, EC 1.1.1.40). Catalysed by malate dehydrogenase (oxaloacetate-decarboxylating)(NADP+): maeB (RIN60_06625).
- Benzaldehyde <=> Benzoate. Benzaldehyde + NAD+ + H2O <=> Benzoate + NADH + H+ (R01419, EC 1.2.1.28). Catalysed by benzaldehyde dehydrogenase (NAD): RIN60_11985.
- Nitrate <=> Nitrite. Nitrate + Hydroquinone <=> Nitrite + Quinone + H2O (R09497, EC 1.7.5.1). Catalysed by nitrate reductase / nitrite oxidoreductase, alpha subunit: RIN60_09970, RIN60_11565; nitrate reductase / nitrite oxidoreductase, beta subunit: narH; nitrate reductase gamma subunit: narI.
- Acetaldehyde <=> Acetate. Acetaldehyde + NAD+ + H2O <=> Acetate + NADH + H+ (R00710, EC 1.2.1.3). Catalysed by aldehyde dehydrogenase (NAD+): RIN60_07165.
- Acetaldehyde <=> Acetate. Acetaldehyde + NADP+ + H2O <=> Acetate + NADPH + H+ (R00711, EC 1.2.1.-). Catalysed by aldehyde dehydrogenase: RIN60_00975.
- Ethylene glycol <=> Glycolaldehyde. Ethylene glycol + NAD+ <=> Glycolaldehyde + NADH + H+ (R01781, EC 1.1.1.77). Catalysed by lactaldehyde reductase: fucO (RIN60_04650).
- Glycolaldehyde <=> Glycolate. Glycolaldehyde + NAD+ + H2O <=> Glycolate + NADH + H+ (R01333, EC 1.2.1.21). Catalysed by lactaldehyde dehydrogenase / glycolaldehyde dehydrogenase: aldA (RIN60_10540).
- Glycolate <=> Glyoxylate. Glycolate + NADP+ <=> Glyoxylate + NADPH + H+ (R00465, EC 1.1.1.79). Catalysed by glyoxylate/hydroxypyruvate/2-ketogluconate reductase: ghrB; glyoxylate/hydroxypyruvate reductase: ghrA.
- Succinate + 2-Hydroxy-2,4-pentadienoate <=> 2-Hydroxy-6-oxonona-2,4-diene-1,9-dioate. 2-Hydroxy-2,4-pentadienoate + Succinate <=> 2-Hydroxy-6-oxonona-2,4-diene-1,9-dioate + H2O (R02603, EC 3.7.1.14). Catalysed by 2-hydroxy-6-oxonona-2,4-dienedioate hydrolase: RIN60_10455.
- (S)-Malate <=> Glyoxylate. (S)-Malate + CoA <=> Acetyl-CoA + H2O + Glyoxylate (R00472, EC 2.3.3.9). Catalysed by malate synthase: aceB (RIN60_21290).
- Pyruvate <=> Phosphoenolpyruvate. ATP + Pyruvate <=> ADP + Phosphoenolpyruvate (R00200, EC 2.7.1.40). Catalysed by pyruvate kinase: pyk (RIN60_09150), pykF (RIN60_10365).
- Phosphonoacetaldehyde <=> Acetaldehyde. Phosphonoacetaldehyde + H2O <=> Acetaldehyde + Orthophosphate (R00747, EC 3.11.1.1). Catalysed by phosphonoacetaldehyde hydrolase: RIN60_00200.
- Pyruvate <=> Acetyl-CoA. Pyruvate + CoA + NAD+ <=> Acetyl-CoA + CO2 + NADH + H+ (R00209, EC 1.2.1.104). Catalysed by pyruvate dehydrogenase E1 component: aceE (RIN60_18845); dihydrolipoyl dehydrogenase: lpdA (RIN60_18835); pyruvate dehydrogenase E2 component (dihydrolipoyllysine-residue acetyltransferase): aceF (RIN60_18840).
- Pyruvate <=> Acetyl-CoA. Acetyl-CoA + Formate <=> CoA + Pyruvate (R00212, EC 2.3.1.54). Catalysed by formate C-acetyltransferase: pflB (RIN60_03020), pflB (RIN60_15265).
- Pyruvate + Succinate semialdehyde <=> 2,4-Dihydroxyhept-2-enedioate. Succinate semialdehyde + Pyruvate <=> 2,4-Dihydroxyhept-2-enedioate (R01647, EC 4.1.2.52). Catalysed by 4-hydroxy-2-oxoheptanedioate aldolase: hpaI (RIN60_17935).
- Succinate semialdehyde <=> Succinate. Succinate semialdehyde + NAD+ + H2O <=> Succinate + NADH + H+ (R00713, EC 1.2.1.16, 1.2.1.24). Catalysed by succinate-semialdehyde dehydrogenase / glutarate-semialdehyde dehydrogenase: RIN60_02450, RIN60_19760; succinate-semialdehyde dehydrogenase: sad (RIN60_10995).
- Succinate semialdehyde <=> Succinate. Succinate semialdehyde + NADP+ + H2O <=> Succinate + NADPH + H+ (R00714, EC 1.2.1.16, 1.2.1.79). Catalysed by succinate-semialdehyde dehydrogenase / glutarate-semialdehyde dehydrogenase: RIN60_02450, RIN60_19760; succinate-semialdehyde dehydrogenase: sad.

Name of this pathway: Microbial metabolism in diverse environments - Kluyvera cryocrescens
KEGG pathway kcy01120
Class: Pathway map
